TRUNC_100 (petemeng/metagenomics-best-practices): L-glutamate degradation V (via hydroxyglutarate)
Organism: an organism or community that the file does not name
43 reactions and 4 genes.

1. L-Glutamate:NAD+ oxidoreductase (deaminating) (rxn00182_c0), EC 1.4.1.3
   H2O + NAD + L-Glutamate <-> H+ + NH3 + NADH + 2-Oxoglutarate  (cytosol)
   Genes: TRUNC_100__k141_52675_30

2. Succinyl-CoA:acetyl-CoA C-acyltransferase (rxn00598_c0), EC 2.3.1.16, 2.3.1.9
   CoA + 3-Oxoadipyl-CoA -> Acetyl-CoA + Succinyl-CoA  (cytosol)
   Genes: TRUNC_100__k141_18579_16 or TRUNC_100__k141_56029_11

3. Acetyl-CoA:acetyl-CoA C-acetyltransferase (rxn00178_c0), EC 2.3.1.16, 2.3.1.9
   2 Acetyl-CoA <-> CoA + Acetoacetyl-CoA  (cytosol)
   Genes: TRUNC_100__k141_18579_16 or TRUNC_100__k141_56029_11

4. (S)-3-Hydroxybutanoyl-CoA:NAD+ oxidoreductase (rxn01451_c0), EC 1.1.1.35
   NAD + (S)-3-Hydroxybutyryl-CoA <-> H+ + NADH + Acetoacetyl-CoA  (cytosol)
   Genes: TRUNC_100__k141_18579_15

5. acetyl-CoA:propanoyl-CoA 2-C-acetyltransferase (rxn00676_c0), EC 2.3.1.16, 2.3.1.9
   Acetyl-CoA + Propionyl-CoA <-> CoA + 2-Methylacetoacetyl-CoA  (cytosol)
   Genes: TRUNC_100__k141_18579_16 or TRUNC_100__k141_56029_11

6. butanoyl-CoA:acetyl-CoA C-butanoyltransferase (rxn00874_c0), EC 2.3.1.16, 2.3.1.9
   Acetyl-CoA + Butyryl-CoA <-> CoA + 3-Oxohexanoyl-CoA  (cytosol)
   Genes: TRUNC_100__k141_18579_16 or TRUNC_100__k141_56029_11

7. (S)-Hydroxyhexanoyl-CoA:NAD+ oxidoreductase (rxn03249_c0), EC 1.1.1.35
   NAD + (S)-Hydroxyhexanoyl-CoA <-> H+ + NADH + 3-Oxohexanoyl-CoA  (cytosol)
   Genes: TRUNC_100__k141_18579_15

8. Octanoyl-CoA:acetyl-CoA C-acyltransferase (rxn02680_c0), EC 2.3.1.16, 2.3.1.9
   Acetyl-CoA + Octanoyl-CoA <-> CoA + 3-Oxodecanoyl-CoA  (cytosol)
   Genes: TRUNC_100__k141_18579_16 or TRUNC_100__k141_56029_11

9. (S)-Hydroxydecanoyl-CoA:NAD+ oxidoreductase (rxn03244_c0), EC 1.1.1.35
   NAD + (S)-Hydroxydecanoyl-CoA <-> H+ + NADH + 3-Oxodecanoyl-CoA  (cytosol)
   Genes: TRUNC_100__k141_18579_15

10. myristoyl-CoA:acetylCoA C-myristoyltransferase (rxn02804_c0), EC 2.3.1.16, 2.3.1.9
   Acetyl-CoA + Myristoyl-CoA <-> CoA + 3-Oxopalmitoyl-CoA  (cytosol)
   Genes: TRUNC_100__k141_18579_16 or TRUNC_100__k141_56029_11

11. (S)-3-Hydroxyhexadecanoyl-CoA:NAD+ oxidoreductase (rxn03239_c0), EC 1.1.1.35
   NAD + (S)-3-Hydroxyhexadecanoyl-CoA <-> H+ + NADH + 3-Oxopalmitoyl-CoA  (cytosol)
   Genes: TRUNC_100__k141_18579_15

12. Decanoyl-CoA:acetyl-CoA C-acyltransferase (rxn03243_c0), EC 2.3.1.16, 2.3.1.9
   Acetyl-CoA + Decanoyl-CoA <-> CoA + 3-Oxododecanoyl-CoA  (cytosol)
   Genes: TRUNC_100__k141_18579_16 or TRUNC_100__k141_56029_11

13. (S)-3-Hydroxydodecanoyl-CoA:NAD+ oxidoreductase (rxn03242_c0), EC 1.1.1.35
   NAD + (S)-3-Hydroxydodecanoyl-CoA <-> H+ + NADH + 3-Oxododecanoyl-CoA  (cytosol)
   Genes: TRUNC_100__k141_18579_15

14. Hexanoyl-CoA:acetyl-CoA C-acyltransferase (rxn03248_c0), EC 2.3.1.16, 2.3.1.9
   Acetyl-CoA + Hexanoyl-CoA <-> CoA + 3-Oxooctanoyl-CoA  (cytosol)
   Genes: TRUNC_100__k141_18579_16 or TRUNC_100__k141_56029_11

15. (S)-Hydroxyoctanoyl-CoA:NAD+ oxidoreductase (rxn03246_c0), EC 1.1.1.35
   NAD + (S)-Hydroxyoctanoyl-CoA <-> H+ + NADH + 3-Oxooctanoyl-CoA  (cytosol)
   Genes: TRUNC_100__k141_18579_15

16. rxn03796 (rxn03796_c0), EC 2.3.1.16, 2.3.1.9
   CoA + Benzoyl acetyl-CoA <-> H+ + Acetyl-CoA + Benzoyl-CoA  (cytosol)
   Genes: TRUNC_100__k141_18579_16 or TRUNC_100__k141_56029_11

17. Acyl-CoA:acetyl-CoA C-acyltransferase (rxn05831_c0), EC 2.3.1.16, 2.3.1.9
   Acetyl-CoA + Acyl-CoA <-> CoA + 3-Oxoacyl-CoA  (cytosol)
   Genes: TRUNC_100__k141_18579_16 or TRUNC_100__k141_56029_11

18. (3S)-3-Hydroxyacyl-CoA:NAD+ oxidoreductase (rxn06037_c0), EC 1.1.1.35
   NAD + (S)-3-Hydroxyacyl-CoA <-> H+ + NADH + 3-Oxoacyl-CoA  (cytosol)
   Genes: TRUNC_100__k141_18579_15

19. Lauroyl-CoA:acetyl-CoA C-acyltransferase (rxn06510_c0), EC 2.3.1.16, 2.3.1.9
   Acetyl-CoA + Lauroyl-CoA <-> CoA + 3-Oxotetradecanoyl-CoA  (cytosol)
   Genes: TRUNC_100__k141_18579_16 or TRUNC_100__k141_56029_11

20. (S)-3-Hydroxytetradecanoyl-CoA:NAD+ oxidoreductase (rxn06777_c0), EC 1.1.1.35
   H+ + NADH + 3-Oxotetradecanoyl-CoA -> NAD + (S)-3-Hydroxytetradecanoyl-CoA  (cytosol)
   Genes: TRUNC_100__k141_18579_15

21. rxn07681 (rxn07681_c0), EC 2.3.1.16, 2.3.1.9
   Acetyl-CoA + OPC6-CoA <-> CoA + 3-Oxo-OPC8-CoA  (cytosol)
   Genes: TRUNC_100__k141_18579_16 or TRUNC_100__k141_56029_11

22. rxn07680 (rxn07680_c0), EC 1.1.1.35
   NAD + 3-Hydroxy-OPC8-CoA <-> H+ + NADH + 3-Oxo-OPC8-CoA  (cytosol)
   Genes: TRUNC_100__k141_18579_15

23. rxn07685 (rxn07685_c0), EC 2.3.1.16, 2.3.1.9
   Acetyl-CoA + OPC4-CoA <-> CoA + 3-Oxo-OPC6-CoA  (cytosol)
   Genes: TRUNC_100__k141_18579_16 or TRUNC_100__k141_56029_11

24. rxn07684 (rxn07684_c0), EC 1.1.1.35
   NAD + 3-Hydroxy-OPC6-CoA <-> H+ + NADH + 3-Oxo-OPC6-CoA  (cytosol)
   Genes: TRUNC_100__k141_18579_15

25. rxn07689 (rxn07689_c0), EC 2.3.1.16, 2.3.1.9
   Acetyl-CoA + (+)-7-Isojasmonic acid CoA <-> CoA + 3-Oxo-OPC4-CoA  (cytosol)
   Genes: TRUNC_100__k141_18579_16 or TRUNC_100__k141_56029_11

26. rxn07688 (rxn07688_c0), EC 1.1.1.35
   NAD + 3-Hydroxy-OPC4-CoA <-> H+ + NADH + 3-Oxo-OPC4-CoA  (cytosol)
   Genes: TRUNC_100__k141_18579_15

27. rxn07727 (rxn07727_c0), EC 2.3.1.16, 2.3.1.9
   Acetyl-CoA + (4Z,7Z,10Z,13Z,16Z,19Z)-Docosahexaenoyl-CoA <-> CoA + (6Z,9Z,12Z,15Z,18Z,21Z)-3-Oxotetracosahexa-6,9,12,15,18,21-enoyl-CoA  (cytosol)
   Genes: TRUNC_100__k141_18579_16 or TRUNC_100__k141_56029_11

28. rxn07743 (rxn07743_c0), EC 2.3.1.16, 2.3.1.9
   Acetyl-CoA + (4Z,7Z,10Z,13Z,16Z)-Docosapentaenoyl-CoA <-> CoA + (6Z,9Z,12Z,15Z,18Z)-3-Oxotetracosapenta-6,9,12,15,18-enoyl-CoA  (cytosol)
   Genes: TRUNC_100__k141_18579_16 or TRUNC_100__k141_56029_11

29. 7-methyl-3-oxo-6-octenoyl-CoA:acetyl-CoA C-acyltransferase (rxn07880_c0), EC 2.3.1.16, 2.3.1.9
   CoA + 7-Methyl-3-oxo-6-octenoyl-CoA <-> Acetyl-CoA + 5-Methylhex-4-enoyl-CoA  (cytosol)
   Genes: TRUNC_100__k141_18579_16 or TRUNC_100__k141_56029_11

30. 3-methylcrotonyl-CoA:acetyl-CoA C-acyltransferase (rxn07884_c0), EC 2.3.1.16, 2.3.1.9
   CoA + 5-Methyl-3-oxo-4-hexenoyl-CoA <-> H+ + Acetyl-CoA + Dimethylacryloyl-CoA  (cytosol)
   Genes: TRUNC_100__k141_18579_16 or TRUNC_100__k141_56029_11

31. (S)-3-Hydroxybutanoyl-CoA hydro-lyase (rxn02167_c0), EC 4.2.1.150
   (S)-3-Hydroxybutyryl-CoA <-> H2O + Crotonyl-CoA  (cytosol)

32. (3R)-3-Hydroxybutanoyl-CoA hydro-lyase (rxn02168_c0), EC 4.2.1.150
   (R)-3-Hydroxybutanoyl-CoA <-> H2O + Crotonyl-CoA  (cytosol)

33. rxn03874 (rxn03874_c0), EC 4.2.1.150
   H+ + H2O + Crotonyl-CoA <-> 3-Hydroxybutanoyl-CoA  (cytosol)

34. 3alpha,7alpha,24-trihydroxy-5beta-cholestanoyl-CoA:NAD+ oxidoreductase (rxn03287_c0), EC 1.1.1.35
   NAD + 3alpha,7alpha,24-Trihydroxy-5beta-cholestanoyl-CoA <-> H+ + NADH + 3alpha,7alpha-Dihydroxy-5beta-24-oxocholestanoyl-CoA  (cytosol)
   Genes: TRUNC_100__k141_18579_15

35. acetyl-CoA C-acyltransferase, putative / 3-ketoacyl-CoA thiolase, putative (rxn03288_c0), EC 2.3.1.16, 2.3.1.9
   CoA + 3alpha,7alpha-Dihydroxy-5beta-24-oxocholestanoyl-CoA -> Propionyl-CoA + Chenodeoxyglycocholoyl-CoA  (cytosol)
   Genes: TRUNC_100__k141_18579_16 or TRUNC_100__k141_56029_11

36. 3alpha,7alpha,12alpha,24-tetrahydroxy-5beta-cholestanoyl-CoA:NAD+ oxidoreductase (rxn03289_c0), EC 1.1.1.35
   NAD + 3alpha,7alpha,12alpha,24-Tetrahydroxy-5beta-cholestanoyl-CoA <-> H+ + NADH + 3alpha,7alpha,12alpha-Trihydroxy-5beta-24-oxocholestanoyl-CoA  (cytosol)
   Genes: TRUNC_100__k141_18579_15

37. 3alpha,7alpha,12alpha,24-tetrahydroxy-5beta-cholestanoyl-CoA:NAD+ oxidoreductase (rxn15495_c0), EC 1.1.1.35
   NAD + (24R,25R)-3alpha,7alpha,12alpha,24-Tetrahydroxy-5beta-cholestan-26- oyl-CoA <-> H+ + NADH + 3alpha,7alpha,12alpha-Trihydroxy-5beta-24-oxocholestanoyl-CoA  (cytosol)
   Genes: TRUNC_100__k141_18579_15

38. (3S)-3-Hydroxyacyl-CoA:NAD+ oxidoreductase (rxn03860_c0), EC 1.1.1.35
   NAD + (Hydroxymethylphenyl)succinyl-CoA <-> H+ + NADH + Benzoylsuccinyl-CoA  (cytosol)
   Genes: TRUNC_100__k141_18579_15

39. (S)-3-hydroxyacyl-CoA:NAD+ oxidoreductase (rxn04750_c0), EC 1.1.1.35
   H+ + NADH + 3-Oxoadipyl-CoA -> NAD + (3S)-3-Hydroxyadipyl-CoA  (cytosol)
   Genes: TRUNC_100__k141_18579_15

40. 3-hydroxy-5-methylhex-4-enoyl-CoA:NAD+ oxidoreductase (rxn07883_c0), EC 1.1.1.35
   NAD + 3-Hydroxy-5-methylhex-4-enoyl-CoA <-> H+ + NADH + 5-Methyl-3-oxo-4-hexenoyl-CoA  (cytosol)
   Genes: TRUNC_100__k141_18579_15

41. 3-hydroxyacyl-CoA dehydrogenase (3-oxooctadecanoyl-CoA) (rxn08700_c0), EC 1.1.1.35
   NAD + (S)-3-Hydroxyoctadecanoyl-CoA -> H+ + NADH + 3-Oxostearoyl-CoA  (cytosol)
   Genes: TRUNC_100__k141_18579_15

42. 3-ketoacyl-CoA thiolase (rxn08767_c0), EC 2.3.1.16, 2.3.1.9
   CoA + 3-Oxostearoyl-CoA -> H+ + Acetyl-CoA + Palmitoyl-CoA  (cytosol)
   Genes: TRUNC_100__k141_18579_16 or TRUNC_100__k141_56029_11

43. 3-Hydroxy-2-methylpropanoate:NAD+ oxidoreductase (rxn15510_c0), EC 1.1.1.35
   NAD + (2R)-3-hydroxy-2-methylpropanoate <-> H+ + NADH + (2S)-2-methyl-3-oxopropanoate  (cytosol)
   Genes: TRUNC_100__k141_18579_15